Transport in an organism or community that the file does not name (part 1 of 5)
Subsystem of EColiCore2 (ECC2) (klamt-lab/CommModelPy), a genome-scale metabolic model of an organism or community that the file does not name. It holds 1269 reactions.
The model file names no subsystems; reactions are grouped by the subsystem or pathway that their identifiers have in BiGG, VMH, KEGG or MetaCyc, so a group may be only a fragment of its pathway.

1. EXCHG_ecoli1_ala__D_p_to_ala__D
   D-Alanine [internal_Species] → ala__D_exchg [exchg] Closed in the default model.

2. EXCHG_ecoli1_ca2_p_to_ca2
   Calcium [internal_Species] → ca2_exchg [exchg] Closed in the default model.

3. EXCHG_ecoli1_cl_p_to_cl
   Chloride [internal_Species] → cl_exchg [exchg] Closed in the default model.

4. EXCHG_ecoli1_cobalt2_p_to_cobalt2
   Co2+ [internal_Species] → cobalt2_exchg [exchg] Closed in the default model.

5. EXCHG_ecoli1_fe3_p_to_fe3
   Fe3+ [internal_Species] → fe3_exchg [exchg] Closed in the default model.

6. EXCHG_ecoli1_glyc_p_to_glyc
   Glycerol [internal_Species] → glyc_exchg [exchg] Closed in the default model.

7. EXCHG_ecoli1_h2_p_to_h2
   H2 [internal_Species] → h2_exchg [exchg] Closed in the default model.

8. EXCHG_ecoli1_k_p_to_k
   potassium [internal_Species] → k_exchg [exchg] Closed in the default model.

9. EXCHG_ecoli1_kdo2lipid4_p_to_kdo2lipid4
   KDO(2)-lipidIV(A) [internal_Species] → kdo2lipid4_exchg [exchg] Closed in the default model.

10. EXCHG_ecoli1_mg2_p_to_mg2
   magnesium [internal_Species] → mg2_exchg [exchg] Closed in the default model.

11. EXCHG_ecoli1_mn2_p_to_mn2
   Mn2+ [internal_Species] → mn2_exchg [exchg] Closed in the default model.

12. EXCHG_ecoli1_mobd_p_to_mobd
   Molybdate [internal_Species] → mobd_exchg [exchg] Closed in the default model.

13. EXCHG_ecoli1_murein5p5p_p_to_murein5p5p
   twolinkeddisacharidepentapeptidemureinunits(uncrosslinked,middleofchain) [internal_Species] → murein5p5p_exchg [exchg] Closed in the default model.

14. EXCHG_ecoli1_murein5px4p_p_to_murein5px4p
   twodisacharidelinkedmureinunits,pentapeptidecrosslinkedtetrapeptide(A2pm-D-ala)(middleofchain) [internal_Species] → murein5px4p_exchg [exchg] Closed in the default model.

15. EXCHG_ecoli1_na1_p_to_na1
   Sodium [internal_Species] → na1_exchg [exchg] Closed in the default model.

16. EXCHG_ecoli1_ni2_p_to_ni2
   nickel [internal_Species] → ni2_exchg [exchg] Closed in the default model.

17. EXCHG_ecoli1_pe160_p_to_pe160
   phosphatidylethanolamine(dihexadecanoyl,n-C16:0) [internal_Species] → pe160_exchg [exchg] Closed in the default model.

18. EXCHG_ecoli1_pe161_p_to_pe161
   phosphatidylethanolamine(dihexadec-9enoyl,n-C16:1) [internal_Species] → pe161_exchg [exchg] Closed in the default model.

19. EXCHG_ecoli1_pro__L_p_to_pro__L
   L-Proline [internal_Species] → pro__L_exchg [exchg] Closed in the default model.

20. EXCHG_ecoli1_zn2_p_to_zn2
   Zinc [internal_Species] → zn2_exchg [exchg] Closed in the default model.

21. EXCHG_ecoli1_10fthf_c_to_10fthf
   10-Formyltetrahydrofolate [internal_Species] → 10fthf_exchg [exchg] Closed in the default model.

22. EXCHG_ecoli1_13dpg_c_to_13dpg
   3-Phospho-D-glyceroylphosphate [internal_Species] → 13dpg_exchg [exchg] Closed in the default model.

23. EXCHG_ecoli1_1hdec9eg3p_c_to_1hdec9eg3p
   1-hexadec-9-enoyl-sn-glycerol3-phosphate [internal_Species] → 1hdec9eg3p_exchg [exchg] Closed in the default model.

24. EXCHG_ecoli1_1hdecg3p_c_to_1hdecg3p
   1-hexadecanoyl-sn-glycerol3-phosphate [internal_Species] → 1hdecg3p_exchg [exchg] Closed in the default model.

25. EXCHG_ecoli1_1pyr5c_c_to_1pyr5c
   1-Pyrroline-5-carboxylate [internal_Species] → 1pyr5c_exchg [exchg] Closed in the default model.

26. EXCHG_ecoli1_23dhdp_c_to_23dhdp
   2,3-Dihydrodipicolinate [internal_Species] → 23dhdp_exchg [exchg] Closed in the default model.

27. EXCHG_ecoli1_23dhmb_c_to_23dhmb
   (R)-2,3-Dihydroxy-3-methylbutanoate [internal_Species] → 23dhmb_exchg [exchg] Closed in the default model.

28. EXCHG_ecoli1_23dhmp_c_to_23dhmp
   (R)-2,3-Dihydroxy-3-methylpentanoate [internal_Species] → 23dhmp_exchg [exchg] Closed in the default model.

29. EXCHG_ecoli1_25aics_c_to_25aics
   (S)-2-[5-Amino-1-(5-phospho-D-ribosyl)imidazole-4-carboxamido]succinate [internal_Species] → 25aics_exchg [exchg] Closed in the default model.

30. EXCHG_ecoli1_25drapp_c_to_25drapp
   2,5-Diamino-6-(ribosylamino)-4-(3H)-pyrimidinone5#-phosphate [internal_Species] → 25drapp_exchg [exchg] Closed in the default model.

31. EXCHG_ecoli1_26dap__LL_c_to_26dap__LL
   LL-2,6-Diaminoheptanedioate [internal_Species] → 26dap__LL_exchg [exchg] Closed in the default model.

32. EXCHG_ecoli1_26dap__M_c_to_26dap__M
   meso-2,6-Diaminoheptanedioate [internal_Species] → 26dap__M_exchg [exchg] Closed in the default model.

33. EXCHG_ecoli1_2ahbut_c_to_2ahbut
   (S)-2-Aceto-2-hydroxybutanoate [internal_Species] → 2ahbut_exchg [exchg] Closed in the default model.

34. EXCHG_ecoli1_2cpr5p_c_to_2cpr5p
   1-(2-Carboxyphenylamino)-1-deoxy-D-ribulose5-phosphate [internal_Species] → 2cpr5p_exchg [exchg] Closed in the default model.

35. EXCHG_ecoli1_2dda7p_c_to_2dda7p
   2-Dehydro-3-deoxy-D-arabino-heptonate7-phosphate [internal_Species] → 2dda7p_exchg [exchg] Closed in the default model.

36. EXCHG_ecoli1_2ddg6p_c_to_2ddg6p
   2-Dehydro-3-deoxy-D-gluconate6-phosphate [internal_Species] → 2ddg6p_exchg [exchg] Closed in the default model.

37. EXCHG_ecoli1_2dhp_c_to_2dhp
   2-Dehydropantoate [internal_Species] → 2dhp_exchg [exchg] Closed in the default model.

38. EXCHG_ecoli1_2dmmq8_c_to_2dmmq8
   2-Demethylmenaquinone8 [internal_Species] → 2dmmq8_exchg [exchg] Closed in the default model.

39. EXCHG_ecoli1_2dmmql8_c_to_2dmmql8
   2-Demethylmenaquinol8 [internal_Species] → 2dmmql8_exchg [exchg] Closed in the default model.

40. EXCHG_ecoli1_2dr1p_c_to_2dr1p
   2-Deoxy-D-ribose1-phosphate [internal_Species] → 2dr1p_exchg [exchg] Closed in the default model.

41. EXCHG_ecoli1_2fe1s_c_to_2fe1s
   [2Fe-1S]desulfuratediron-sulfurcluster [internal_Species] → 2fe1s_exchg [exchg] Closed in the default model.

42. EXCHG_ecoli1_2fe2s_c_to_2fe2s
   [2Fe-2S]iron-sulfurcluster [internal_Species] → 2fe2s_exchg [exchg] Closed in the default model.

43. EXCHG_ecoli1_2h3oppan_c_to_2h3oppan
   2-Hydroxy-3-oxopropanoate [internal_Species] → 2h3oppan_exchg [exchg] Closed in the default model.

44. EXCHG_ecoli1_2ippm_c_to_2ippm
   2-Isopropylmaleate [internal_Species] → 2ippm_exchg [exchg] Closed in the default model.

45. EXCHG_ecoli1_2mahmp_c_to_2mahmp
   2-Methyl-4-amino-5-hydroxymethylpyrimidinediphosphate [internal_Species] → 2mahmp_exchg [exchg] Closed in the default model.

46. EXCHG_ecoli1_2me4p_c_to_2me4p
   2-C-methyl-D-erythritol4-phosphate [internal_Species] → 2me4p_exchg [exchg] Closed in the default model.

47. EXCHG_ecoli1_2mecdp_c_to_2mecdp
   2-C-methyl-D-erythritol2,4-cyclodiphosphate [internal_Species] → 2mecdp_exchg [exchg] Closed in the default model.

48. EXCHG_ecoli1_2obut_c_to_2obut
   2-Oxobutanoate [internal_Species] → 2obut_exchg [exchg] Closed in the default model.

49. EXCHG_ecoli1_2ohph_c_to_2ohph
   2-Octaprenyl-6-hydroxyphenol [internal_Species] → 2ohph_exchg [exchg] Closed in the default model.

50. EXCHG_ecoli1_2oph_c_to_2oph
   2-Octaprenylphenol [internal_Species] → 2oph_exchg [exchg] Closed in the default model.

51. EXCHG_ecoli1_2p4c2me_c_to_2p4c2me
   2-phospho-4-(cytidine5#-diphospho)-2-C-methyl-D-erythritol [internal_Species] → 2p4c2me_exchg [exchg] Closed in the default model.

52. EXCHG_ecoli1_2pg_c_to_2pg
   D-Glycerate2-phosphate [internal_Species] → 2pg_exchg [exchg] Closed in the default model.

53. EXCHG_ecoli1_34hpp_c_to_34hpp
   3-(4-Hydroxyphenyl)pyruvate [internal_Species] → 34hpp_exchg [exchg] Closed in the default model.

54. EXCHG_ecoli1_3c2hmp_c_to_3c2hmp
   3-Carboxy-2-hydroxy-4-methylpentanoate [internal_Species] → 3c2hmp_exchg [exchg] Closed in the default model.

55. EXCHG_ecoli1_3c3hmp_c_to_3c3hmp
   3-Carboxy-3-hydroxy-4-methylpentanoate [internal_Species] → 3c3hmp_exchg [exchg] Closed in the default model.

56. EXCHG_ecoli1_3c4mop_c_to_3c4mop
   3-Carboxy-4-methyl-2-oxopentanoate [internal_Species] → 3c4mop_exchg [exchg] Closed in the default model.

57. EXCHG_ecoli1_3dhq_c_to_3dhq
   3-Dehydroquinate [internal_Species] → 3dhq_exchg [exchg] Closed in the default model.

58. EXCHG_ecoli1_3dhsk_c_to_3dhsk
   3-Dehydroshikimate [internal_Species] → 3dhsk_exchg [exchg] Closed in the default model.

59. EXCHG_ecoli1_3hbcoa_c_to_3hbcoa
   (S)-3-Hydroxybutanoyl-CoA [internal_Species] → 3hbcoa_exchg [exchg] Closed in the default model.

60. EXCHG_ecoli1_3hdcoa_c_to_3hdcoa
   (S)-3-Hydroxydecanoyl-CoA [internal_Species] → 3hdcoa_exchg [exchg] Closed in the default model.

61. EXCHG_ecoli1_3hddcoa_c_to_3hddcoa
   (S)-3-Hydroxydodecanoyl-CoA [internal_Species] → 3hddcoa_exchg [exchg] Closed in the default model.

62. EXCHG_ecoli1_3hhcoa_c_to_3hhcoa
   (S)-3-Hydroxyhexanoyl-CoA [internal_Species] → 3hhcoa_exchg [exchg] Closed in the default model.

63. EXCHG_ecoli1_3hhdcoa_c_to_3hhdcoa
   (S)-3-Hydroxyhexadecanoyl-CoA [internal_Species] → 3hhdcoa_exchg [exchg] Closed in the default model.

64. EXCHG_ecoli1_3hmrsACP_c_to_3hmrsACP
   (R)-3-Hydroxytetradecanoyl-[acyl-carrierprotein] [internal_Species] → 3hmrsACP_exchg [exchg] Closed in the default model.

65. EXCHG_ecoli1_3hocoa_c_to_3hocoa
   (S)-3-Hydroxyoctanoyl-CoA [internal_Species] → 3hocoa_exchg [exchg] Closed in the default model.

66. EXCHG_ecoli1_3htdcoa_c_to_3htdcoa
   (S)-3-Hydroxytetradecanoyl-CoA [internal_Species] → 3htdcoa_exchg [exchg] Closed in the default model.

67. EXCHG_ecoli1_3ig3p_c_to_3ig3p
   C#-(3-Indolyl)-glycerol3-phosphate [internal_Species] → 3ig3p_exchg [exchg] Closed in the default model.

68. EXCHG_ecoli1_3mob_c_to_3mob
   3-Methyl-2-oxobutanoate [internal_Species] → 3mob_exchg [exchg] Closed in the default model.

69. EXCHG_ecoli1_3mop_c_to_3mop
   (S)-3-Methyl-2-oxopentanoate [internal_Species] → 3mop_exchg [exchg] Closed in the default model.

70. EXCHG_ecoli1_3odcoa_c_to_3odcoa
   3-Oxodecanoyl-CoA [internal_Species] → 3odcoa_exchg [exchg] Closed in the default model.

71. EXCHG_ecoli1_3oddcoa_c_to_3oddcoa
   3-Oxododecanoyl-CoA [internal_Species] → 3oddcoa_exchg [exchg] Closed in the default model.

72. EXCHG_ecoli1_3ohcoa_c_to_3ohcoa
   3-Oxohexanoyl-CoA [internal_Species] → 3ohcoa_exchg [exchg] Closed in the default model.

73. EXCHG_ecoli1_3ohdcoa_c_to_3ohdcoa
   3-Oxohexadecanoyl-CoA [internal_Species] → 3ohdcoa_exchg [exchg] Closed in the default model.

74. EXCHG_ecoli1_3omrsACP_c_to_3omrsACP
   3-Oxotetradecanoyl-[acyl-carrierprotein] [internal_Species] → 3omrsACP_exchg [exchg] Closed in the default model.

75. EXCHG_ecoli1_3oocoa_c_to_3oocoa
   3-Oxooctanoyl-CoA [internal_Species] → 3oocoa_exchg [exchg] Closed in the default model.

76. EXCHG_ecoli1_3ophb_c_to_3ophb
   3-Octaprenyl-4-hydroxybenzoate [internal_Species] → 3ophb_exchg [exchg] Closed in the default model.

77. EXCHG_ecoli1_3otdcoa_c_to_3otdcoa
   3-Oxotetradecanoyl-CoA [internal_Species] → 3otdcoa_exchg [exchg] Closed in the default model.

78. EXCHG_ecoli1_3pg_c_to_3pg
   3-Phospho-D-glycerate [internal_Species] → 3pg_exchg [exchg] Closed in the default model.

79. EXCHG_ecoli1_3php_c_to_3php
   3-Phosphohydroxypyruvate [internal_Species] → 3php_exchg [exchg] Closed in the default model.

80. EXCHG_ecoli1_3psme_c_to_3psme
   5-O-(1-Carboxyvinyl)-3-phosphoshikimate [internal_Species] → 3psme_exchg [exchg] Closed in the default model.

81. EXCHG_ecoli1_4abz_c_to_4abz
   4-Aminobenzoate [internal_Species] → 4abz_exchg [exchg] Closed in the default model.

82. EXCHG_ecoli1_4adcho_c_to_4adcho
   4-amino-4-deoxychorismate [internal_Species] → 4adcho_exchg [exchg] Closed in the default model.

83. EXCHG_ecoli1_4ampm_c_to_4ampm
   4-Amino-2-methyl-5-phosphomethylpyrimidine [internal_Species] → 4ampm_exchg [exchg] Closed in the default model.

84. EXCHG_ecoli1_4c2me_c_to_4c2me
   4-(cytidine5#-diphospho)-2-C-methyl-D-erythritol [internal_Species] → 4c2me_exchg [exchg] Closed in the default model.

85. EXCHG_ecoli1_4crsol_c_to_4crsol
   p-Cresol [internal_Species] → 4crsol_exchg [exchg] Closed in the default model.

86. EXCHG_ecoli1_4fe4s_c_to_4fe4s
   [4Fe-4S]iron-sulfurcluster [internal_Species] → 4fe4s_exchg [exchg] Closed in the default model.

87. EXCHG_ecoli1_4hbz_c_to_4hbz
   4-Hydroxybenzoate [internal_Species] → 4hbz_exchg [exchg] Closed in the default model.

88. EXCHG_ecoli1_4mop_c_to_4mop
   4-Methyl-2-oxopentanoate [internal_Species] → 4mop_exchg [exchg] Closed in the default model.

89. EXCHG_ecoli1_4mpetz_c_to_4mpetz
   4-Methyl-5-(2-phosphoethyl)-thiazole [internal_Species] → 4mpetz_exchg [exchg] Closed in the default model.

90. EXCHG_ecoli1_4pasp_c_to_4pasp
   4-Phospho-L-aspartate [internal_Species] → 4pasp_exchg [exchg] Closed in the default model.

91. EXCHG_ecoli1_4per_c_to_4per
   4-Phospho-D-erythronate [internal_Species] → 4per_exchg [exchg] Closed in the default model.

92. EXCHG_ecoli1_4ppan_c_to_4ppan
   D-4#-Phosphopantothenate [internal_Species] → 4ppan_exchg [exchg] Closed in the default model.

93. EXCHG_ecoli1_4ppcys_c_to_4ppcys
   N-((R)-4-Phosphopantothenoyl)-L-cysteine [internal_Species] → 4ppcys_exchg [exchg] Closed in the default model.

94. EXCHG_ecoli1_4r5au_c_to_4r5au
   4-(1-D-Ribitylamino)-5-aminouracil [internal_Species] → 4r5au_exchg [exchg] Closed in the default model.

95. EXCHG_ecoli1_5aizc_c_to_5aizc
   5-amino-1-(5-phospho-D-ribosyl)imidazole-4-carboxylate [internal_Species] → 5aizc_exchg [exchg] Closed in the default model.

96. EXCHG_ecoli1_5aop_c_to_5aop
   5-Amino-4-oxopentanoate [internal_Species] → 5aop_exchg [exchg] Closed in the default model.

97. EXCHG_ecoli1_5aprbu_c_to_5aprbu
   5-Amino-6-(5#-phosphoribitylamino)uracil [internal_Species] → 5aprbu_exchg [exchg] Closed in the default model.

98. EXCHG_ecoli1_5apru_c_to_5apru
   5-Amino-6-(5#-phosphoribosylamino)uracil [internal_Species] → 5apru_exchg [exchg] Closed in the default model.

99. EXCHG_ecoli1_5caiz_c_to_5caiz
   5-phosphoribosyl-5-carboxyaminoimidazole [internal_Species] → 5caiz_exchg [exchg] Closed in the default model.

100. EXCHG_ecoli1_5drib_c_to_5drib
   5#-deoxyribose [internal_Species] → 5drib_exchg [exchg] Closed in the default model.

101. EXCHG_ecoli1_5mthf_c_to_5mthf
   5-Methyltetrahydrofolate [internal_Species] → 5mthf_exchg [exchg] Closed in the default model.

102. EXCHG_ecoli1_6hmhpt_c_to_6hmhpt
   6-hydroxymethyldihydropterin [internal_Species] → 6hmhpt_exchg [exchg] Closed in the default model.

103. EXCHG_ecoli1_6hmhptpp_c_to_6hmhptpp
   6-hydroxymethyl-dihydropterinpyrophosphate [internal_Species] → 6hmhptpp_exchg [exchg] Closed in the default model.

104. EXCHG_ecoli1_6pgc_c_to_6pgc
   6-Phospho-D-gluconate [internal_Species] → 6pgc_exchg [exchg] Closed in the default model.

105. EXCHG_ecoli1_6pgl_c_to_6pgl
   6-phospho-D-glucono-1,5-lactone [internal_Species] → 6pgl_exchg [exchg] Closed in the default model.

106. EXCHG_ecoli1_8aonn_c_to_8aonn
   8-Amino-7-oxononanoate [internal_Species] → 8aonn_exchg [exchg] Closed in the default model.

107. EXCHG_ecoli1_ACP_c_to_ACP
   acylcarrierprotein [internal_Species] → ACP_exchg [exchg] Closed in the default model.

108. EXCHG_ecoli1_aacoa_c_to_aacoa
   Acetoacetyl-CoA [internal_Species] → aacoa_exchg [exchg] Closed in the default model.

109. EXCHG_ecoli1_acald_c_to_acald
   Acetaldehyde [internal_Species] → acald_exchg [exchg] Closed in the default model.

110. EXCHG_ecoli1_accoa_c_to_accoa
   Acetyl-CoA [internal_Species] → accoa_exchg [exchg] Closed in the default model.

111. EXCHG_ecoli1_acg5p_c_to_acg5p
   N-Acetyl-L-glutamyl5-phosphate [internal_Species] → acg5p_exchg [exchg] Closed in the default model.

112. EXCHG_ecoli1_acg5sa_c_to_acg5sa
   N-Acetyl-L-glutamate5-semialdehyde [internal_Species] → acg5sa_exchg [exchg] Closed in the default model.

113. EXCHG_ecoli1_acgam1p_c_to_acgam1p
   N-Acetyl-D-glucosamine1-phosphate [internal_Species] → acgam1p_exchg [exchg] Closed in the default model.

114. EXCHG_ecoli1_acglu_c_to_acglu
   N-Acetyl-L-glutamate [internal_Species] → acglu_exchg [exchg] Closed in the default model.

115. EXCHG_ecoli1_acon__C_c_to_acon__C
   cis-Aconitate [internal_Species] → acon__C_exchg [exchg] Closed in the default model.

116. EXCHG_ecoli1_acorn_c_to_acorn
   N2-Acetyl-L-ornithine [internal_Species] → acorn_exchg [exchg] Closed in the default model.

117. EXCHG_ecoli1_acser_c_to_acser
   O-Acetyl-L-serine [internal_Species] → acser_exchg [exchg] Closed in the default model.

118. EXCHG_ecoli1_actp_c_to_actp
   Acetylphosphate [internal_Species] → actp_exchg [exchg] Closed in the default model.

119. EXCHG_ecoli1_ade_c_to_ade
   Adenine [internal_Species] → ade_exchg [exchg] Closed in the default model.

120. EXCHG_ecoli1_adn_c_to_adn
   Adenosine [internal_Species] → adn_exchg [exchg] Closed in the default model.

121. EXCHG_ecoli1_adp_c_to_adp
   ADP [internal_Species] → adp_exchg [exchg] Closed in the default model.

122. EXCHG_ecoli1_ahcys_c_to_ahcys
   S-Adenosyl-L-homocysteine [internal_Species] → ahcys_exchg [exchg] Closed in the default model.

123. EXCHG_ecoli1_ahdt_c_to_ahdt
   2-Amino-4-hydroxy-6-(erythro-1,2,3-trihydroxypropyl)dihydropteridinetriphosphate [internal_Species] → ahdt_exchg [exchg] Closed in the default model.

124. EXCHG_ecoli1_aicar_c_to_aicar
   5-Amino-1-(5-Phospho-D-ribosyl)imidazole-4-carboxamide [internal_Species] → aicar_exchg [exchg] Closed in the default model.

125. EXCHG_ecoli1_air_c_to_air
   5-amino-1-(5-phospho-D-ribosyl)imidazole [internal_Species] → air_exchg [exchg] Closed in the default model.

126. EXCHG_ecoli1_akg_c_to_akg
   2-Oxoglutarate [internal_Species] → akg_exchg [exchg] Closed in the default model.

127. EXCHG_ecoli1_ala__B_c_to_ala__B
   beta-Alanine [internal_Species] → ala__B_exchg [exchg] Closed in the default model.

128. EXCHG_ecoli1_ala__L_c_to_ala__L
   L-Alanine [internal_Species] → ala__L_exchg [exchg] Closed in the default model.

129. EXCHG_ecoli1_alaala_c_to_alaala
   D-Alanyl-D-alanine [internal_Species] → alaala_exchg [exchg] Closed in the default model.

130. EXCHG_ecoli1_alac__S_c_to_alac__S
   (S)-2-Acetolactate [internal_Species] → alac__S_exchg [exchg] Closed in the default model.

131. EXCHG_ecoli1_amet_c_to_amet
   S-Adenosyl-L-methionine [internal_Species] → amet_exchg [exchg] Closed in the default model.

132. EXCHG_ecoli1_amob_c_to_amob
   S-Adenosyl-4-methylthio-2-oxobutanoate [internal_Species] → amob_exchg [exchg] Closed in the default model.

133. EXCHG_ecoli1_amp_c_to_amp
   AMP [internal_Species] → amp_exchg [exchg] Closed in the default model.

134. EXCHG_ecoli1_anth_c_to_anth
   Anthranilate [internal_Species] → anth_exchg [exchg] Closed in the default model.

135. EXCHG_ecoli1_aps_c_to_aps
   Adenosine5#-phosphosulfate [internal_Species] → aps_exchg [exchg] Closed in the default model.

136. EXCHG_ecoli1_ara5p_c_to_ara5p
   D-Arabinose5-phosphate [internal_Species] → ara5p_exchg [exchg] Closed in the default model.

137. EXCHG_ecoli1_arg__L_c_to_arg__L
   L-Arginine [internal_Species] → arg__L_exchg [exchg] Closed in the default model.

138. EXCHG_ecoli1_argsuc_c_to_argsuc
   N(omega)-(L-Arginino)succinate [internal_Species] → argsuc_exchg [exchg] Closed in the default model.

139. EXCHG_ecoli1_asn__L_c_to_asn__L
   L-Asparagine [internal_Species] → asn__L_exchg [exchg] Closed in the default model.

140. EXCHG_ecoli1_asp__L_c_to_asp__L
   L-Aspartate [internal_Species] → asp__L_exchg [exchg] Closed in the default model.

141. EXCHG_ecoli1_aspsa_c_to_aspsa
   L-Aspartate4-semialdehyde [internal_Species] → aspsa_exchg [exchg] Closed in the default model.

142. EXCHG_ecoli1_atp_c_to_atp
   ATP [internal_Species] → atp_exchg [exchg] Closed in the default model.

143. EXCHG_ecoli1_b2coa_c_to_b2coa
   Crotonoyl-CoA [internal_Species] → b2coa_exchg [exchg] Closed in the default model.

144. EXCHG_ecoli1_bmoco_c_to_bmoco
   bis-molybdenumcofactor [internal_Species] → bmoco_exchg [exchg] Closed in the default model.

145. EXCHG_ecoli1_bmoco1gdp_c_to_bmoco1gdp
   bis-molybdopterinmono-guaninedinucleotide [internal_Species] → bmoco1gdp_exchg [exchg] Closed in the default model.

146. EXCHG_ecoli1_bmocogdp_c_to_bmocogdp
   bis-molybdopteringuaninedinucleotide [internal_Species] → bmocogdp_exchg [exchg] Closed in the default model.

147. EXCHG_ecoli1_btcoa_c_to_btcoa
   Butanoyl-CoA [internal_Species] → btcoa_exchg [exchg] Closed in the default model.

148. EXCHG_ecoli1_btn_c_to_btn
   Biotin [internal_Species] → btn_exchg [exchg] Closed in the default model.

149. EXCHG_ecoli1_cbasp_c_to_cbasp
   N-Carbamoyl-L-aspartate [internal_Species] → cbasp_exchg [exchg] Closed in the default model.

150. EXCHG_ecoli1_cbp_c_to_cbp
   Carbamoylphosphate [internal_Species] → cbp_exchg [exchg] Closed in the default model.

151. EXCHG_ecoli1_cdp_c_to_cdp
   CDP [internal_Species] → cdp_exchg [exchg] Closed in the default model.

152. EXCHG_ecoli1_cdpdhdec9eg_c_to_cdpdhdec9eg
   CDP-1,2-dihexadec-9-enoylglycerol [internal_Species] → cdpdhdec9eg_exchg [exchg] Closed in the default model.

153. EXCHG_ecoli1_cdpdhdecg_c_to_cdpdhdecg
   CDP-1,2-dihexadecanoylglycerol [internal_Species] → cdpdhdecg_exchg [exchg] Closed in the default model.

154. EXCHG_ecoli1_chor_c_to_chor
   chorismate [internal_Species] → chor_exchg [exchg] Closed in the default model.

155. EXCHG_ecoli1_cit_c_to_cit
   Citrate [internal_Species] → cit_exchg [exchg] Closed in the default model.

156. EXCHG_ecoli1_citr__L_c_to_citr__L
   L-Citrulline [internal_Species] → citr__L_exchg [exchg] Closed in the default model.

157. EXCHG_ecoli1_ckdo_c_to_ckdo
   CMP-3-deoxy-D-manno-octulosonate [internal_Species] → ckdo_exchg [exchg] Closed in the default model.

158. EXCHG_ecoli1_cmp_c_to_cmp
   CMP [internal_Species] → cmp_exchg [exchg] Closed in the default model.

159. EXCHG_ecoli1_coa_c_to_coa
   CoenzymeA [internal_Species] → coa_exchg [exchg] Closed in the default model.

160. EXCHG_ecoli1_cpmp_c_to_cpmp
   cyclicpyranopterinmonophosphate [internal_Species] → cpmp_exchg [exchg] Closed in the default model.

161. EXCHG_ecoli1_cpppg3_c_to_cpppg3
   CoproporphyrinogenIII [internal_Species] → cpppg3_exchg [exchg] Closed in the default model.

162. EXCHG_ecoli1_ctp_c_to_ctp
   CTP [internal_Species] → ctp_exchg [exchg] Closed in the default model.

163. EXCHG_ecoli1_cys__L_c_to_cys__L
   L-Cysteine [internal_Species] → cys__L_exchg [exchg] Closed in the default model.

164. EXCHG_ecoli1_cyst__L_c_to_cyst__L
   L-Cystathionine [internal_Species] → cyst__L_exchg [exchg] Closed in the default model.

165. EXCHG_ecoli1_dad__2_c_to_dad__2
   Deoxyadenosine [internal_Species] → dad__2_exchg [exchg] Closed in the default model.

166. EXCHG_ecoli1_dad__5_c_to_dad__5
   5#-Deoxyadenosine [internal_Species] → dad__5_exchg [exchg] Closed in the default model.

167. EXCHG_ecoli1_dadp_c_to_dadp
   dADP [internal_Species] → dadp_exchg [exchg] Closed in the default model.

168. EXCHG_ecoli1_damp_c_to_damp
   dAMP [internal_Species] → damp_exchg [exchg] Closed in the default model.

169. EXCHG_ecoli1_dann_c_to_dann
   7,8-Diaminononanoate [internal_Species] → dann_exchg [exchg] Closed in the default model.

170. EXCHG_ecoli1_datp_c_to_datp
   dATP [internal_Species] → datp_exchg [exchg] Closed in the default model.

171. EXCHG_ecoli1_db4p_c_to_db4p
   3,4-dihydroxy-2-butanone4-phosphate [internal_Species] → db4p_exchg [exchg] Closed in the default model.

172. EXCHG_ecoli1_dc2coa_c_to_dc2coa
   trans-Dec-2-enoyl-CoA [internal_Species] → dc2coa_exchg [exchg] Closed in the default model.

173. EXCHG_ecoli1_dcacoa_c_to_dcacoa
   Decanoyl-CoA(n-C10:0CoA) [internal_Species] → dcacoa_exchg [exchg] Closed in the default model.

174. EXCHG_ecoli1_dcamp_c_to_dcamp
   N6-(1,2-Dicarboxyethyl)-AMP [internal_Species] → dcamp_exchg [exchg] Closed in the default model.

175. EXCHG_ecoli1_dctp_c_to_dctp
   dCTP [internal_Species] → dctp_exchg [exchg] Closed in the default model.

176. EXCHG_ecoli1_dd2coa_c_to_dd2coa
   trans-Dodec-2-enoyl-CoA [internal_Species] → dd2coa_exchg [exchg] Closed in the default model.

177. EXCHG_ecoli1_ddca_c_to_ddca
   Dodecanoate(n-C12:0) [internal_Species] → ddca_exchg [exchg] Closed in the default model.

178. EXCHG_ecoli1_ddcaACP_c_to_ddcaACP
   Dodecanoyl-ACP(n-C12:0ACP) [internal_Species] → ddcaACP_exchg [exchg] Closed in the default model.

179. EXCHG_ecoli1_ddcacoa_c_to_ddcacoa
   Dodecanoyl-CoA(n-C12:0CoA) [internal_Species] → ddcacoa_exchg [exchg] Closed in the default model.

180. EXCHG_ecoli1_dgtp_c_to_dgtp
   dGTP [internal_Species] → dgtp_exchg [exchg] Closed in the default model.

181. EXCHG_ecoli1_dha_c_to_dha
   Dihydroxyacetone [internal_Species] → dha_exchg [exchg] Closed in the default model.

182. EXCHG_ecoli1_dhap_c_to_dhap
   Dihydroxyacetonephosphate [internal_Species] → dhap_exchg [exchg] Closed in the default model.

183. EXCHG_ecoli1_dhf_c_to_dhf
   7,8-Dihydrofolate [internal_Species] → dhf_exchg [exchg] Closed in the default model.

184. EXCHG_ecoli1_dhgly_c_to_dhgly
   dehydroglycine [internal_Species] → dhgly_exchg [exchg] Closed in the default model.

185. EXCHG_ecoli1_dhnpt_c_to_dhnpt
   Dihydroneopterin [internal_Species] → dhnpt_exchg [exchg] Closed in the default model.

186. EXCHG_ecoli1_dhor__S_c_to_dhor__S
   (S)-Dihydroorotate [internal_Species] → dhor__S_exchg [exchg] Closed in the default model.

187. EXCHG_ecoli1_dhpmp_c_to_dhpmp
   Dihydroneopterinmonophosphate [internal_Species] → dhpmp_exchg [exchg] Closed in the default model.

188. EXCHG_ecoli1_dhpt_c_to_dhpt
   Dihydropteroate [internal_Species] → dhpt_exchg [exchg] Closed in the default model.

189. EXCHG_ecoli1_dhptd_c_to_dhptd
   4,5-dihydroxy-2,3-pentanedione [internal_Species] → dhptd_exchg [exchg] Closed in the default model.

190. EXCHG_ecoli1_dmlz_c_to_dmlz
   6,7-Dimethyl-8-(1-D-ribityl)lumazine [internal_Species] → dmlz_exchg [exchg] Closed in the default model.

191. EXCHG_ecoli1_dmpp_c_to_dmpp
   Dimethylallyldiphosphate [internal_Species] → dmpp_exchg [exchg] Closed in the default model.

192. EXCHG_ecoli1_dnad_c_to_dnad
   Deamino-NAD+ [internal_Species] → dnad_exchg [exchg] Closed in the default model.

193. EXCHG_ecoli1_dpcoa_c_to_dpcoa
   Dephospho-CoA [internal_Species] → dpcoa_exchg [exchg] Closed in the default model.

194. EXCHG_ecoli1_dscl_c_to_dscl
   dihydrosirohydrochlorin [internal_Species] → dscl_exchg [exchg] Closed in the default model.

195. EXCHG_ecoli1_dtbt_c_to_dtbt
   Dethiobiotin [internal_Species] → dtbt_exchg [exchg] Closed in the default model.

196. EXCHG_ecoli1_dtdp_c_to_dtdp
   dTDP [internal_Species] → dtdp_exchg [exchg] Closed in the default model.

197. EXCHG_ecoli1_dtmp_c_to_dtmp
   dTMP [internal_Species] → dtmp_exchg [exchg] Closed in the default model.

198. EXCHG_ecoli1_dttp_c_to_dttp
   dTTP [internal_Species] → dttp_exchg [exchg] Closed in the default model.

199. EXCHG_ecoli1_dump_c_to_dump
   dUMP [internal_Species] → dump_exchg [exchg] Closed in the default model.

200. EXCHG_ecoli1_duri_c_to_duri
   Deoxyuridine [internal_Species] → duri_exchg [exchg] Closed in the default model.

201. EXCHG_ecoli1_dxyl5p_c_to_dxyl5p
   1-deoxy-D-xylulose5-phosphate [internal_Species] → dxyl5p_exchg [exchg] Closed in the default model.

202. EXCHG_ecoli1_e4p_c_to_e4p
   D-Erythrose4-phosphate [internal_Species] → e4p_exchg [exchg] Closed in the default model.

203. EXCHG_ecoli1_egmeACP_c_to_egmeACP
   Enoylglutaryl-[acyl-carrierprotein]methylester [internal_Species] → egmeACP_exchg [exchg] Closed in the default model.

204. EXCHG_ecoli1_eig3p_c_to_eig3p
   D-erythro-1-(Imidazol-4-yl)glycerol3-phosphate [internal_Species] → eig3p_exchg [exchg] Closed in the default model.

205. EXCHG_ecoli1_epmeACP_c_to_epmeACP
   Enoylpimeloyl-[acyl-carrierprotein]methylester [internal_Species] → epmeACP_exchg [exchg] Closed in the default model.

206. EXCHG_ecoli1_f6p_c_to_f6p
   D-Fructose6-phosphate [internal_Species] → f6p_exchg [exchg] Closed in the default model.

207. EXCHG_ecoli1_fad_c_to_fad
   Flavinadeninedinucleotideoxidized [internal_Species] → fad_exchg [exchg] Closed in the default model.

208. EXCHG_ecoli1_fadh2_c_to_fadh2
   Flavinadeninedinucleotidereduced [internal_Species] → fadh2_exchg [exchg] Closed in the default model.

209. EXCHG_ecoli1_fdp_c_to_fdp
   D-Fructose1,6-bisphosphate [internal_Species] → fdp_exchg [exchg] Closed in the default model.

210. EXCHG_ecoli1_fgam_c_to_fgam
   N2-Formyl-N1-(5-phospho-D-ribosyl)glycinamide [internal_Species] → fgam_exchg [exchg] Closed in the default model.

211. EXCHG_ecoli1_flxr_c_to_flxr
   Flavodoxinreduced [internal_Species] → flxr_exchg [exchg] Closed in the default model.

212. EXCHG_ecoli1_flxso_c_to_flxso
   flavodoxinsemioxidized [internal_Species] → flxso_exchg [exchg] Closed in the default model.

213. EXCHG_ecoli1_fmn_c_to_fmn
   FMN [internal_Species] → fmn_exchg [exchg] Closed in the default model.

214. EXCHG_ecoli1_fpram_c_to_fpram
   2-(Formamido)-N1-(5-phospho-D-ribosyl)acetamidine [internal_Species] → fpram_exchg [exchg] Closed in the default model.

215. EXCHG_ecoli1_fprica_c_to_fprica
   5-Formamido-1-(5-phospho-D-ribosyl)imidazole-4-carboxamide [internal_Species] → fprica_exchg [exchg] Closed in the default model.

216. EXCHG_ecoli1_frdp_c_to_frdp
   Farnesyldiphosphate [internal_Species] → frdp_exchg [exchg] Closed in the default model.

217. EXCHG_ecoli1_fum_c_to_fum
   Fumarate [internal_Species] → fum_exchg [exchg] Closed in the default model.

218. EXCHG_ecoli1_g3p_c_to_g3p
   Glyceraldehyde3-phosphate [internal_Species] → g3p_exchg [exchg] Closed in the default model.

219. EXCHG_ecoli1_g6p_c_to_g6p
   D-Glucose6-phosphate [internal_Species] → g6p_exchg [exchg] Closed in the default model.

220. EXCHG_ecoli1_gam1p_c_to_gam1p
   D-Glucosamine1-phosphate [internal_Species] → gam1p_exchg [exchg] Closed in the default model.

221. EXCHG_ecoli1_gam6p_c_to_gam6p
   D-Glucosamine6-phosphate [internal_Species] → gam6p_exchg [exchg] Closed in the default model.

222. EXCHG_ecoli1_gar_c_to_gar
   N1-(5-Phospho-D-ribosyl)glycinamide [internal_Species] → gar_exchg [exchg] Closed in the default model.

223. EXCHG_ecoli1_gcald_c_to_gcald
   Glycolaldehyde [internal_Species] → gcald_exchg [exchg] Closed in the default model.

224. EXCHG_ecoli1_gdp_c_to_gdp
   GDP [internal_Species] → gdp_exchg [exchg] Closed in the default model.

225. EXCHG_ecoli1_gln__L_c_to_gln__L
   L-Glutamine [internal_Species] → gln__L_exchg [exchg] Closed in the default model.

226. EXCHG_ecoli1_glu__D_c_to_glu__D
   D-Glutamate [internal_Species] → glu__D_exchg [exchg] Closed in the default model.

227. EXCHG_ecoli1_glu__L_c_to_glu__L
   L-Glutamate [internal_Species] → glu__L_exchg [exchg] Closed in the default model.

228. EXCHG_ecoli1_glu1sa_c_to_glu1sa
   L-Glutamate1-semialdehyde [internal_Species] → glu1sa_exchg [exchg] Closed in the default model.

229. EXCHG_ecoli1_glu5p_c_to_glu5p
   L-Glutamate5-phosphate [internal_Species] → glu5p_exchg [exchg] Closed in the default model.

230. EXCHG_ecoli1_glu5sa_c_to_glu5sa
   L-Glutamate5-semialdehyde [internal_Species] → glu5sa_exchg [exchg] Closed in the default model.

231. EXCHG_ecoli1_glutrna_c_to_glutrna
   L-Glutamyl-tRNA(Glu) [internal_Species] → glutrna_exchg [exchg] Closed in the default model.

232. EXCHG_ecoli1_glx_c_to_glx
   Glyoxylate [internal_Species] → glx_exchg [exchg] Closed in the default model.

233. EXCHG_ecoli1_gly_c_to_gly
   Glycine [internal_Species] → gly_exchg [exchg] Closed in the default model.

234. EXCHG_ecoli1_glyc__R_c_to_glyc__R
   (R)-Glycerate [internal_Species] → glyc__R_exchg [exchg] Closed in the default model.

235. EXCHG_ecoli1_glyc3p_c_to_glyc3p
   Glycerol3-phosphate [internal_Species] → glyc3p_exchg [exchg] Closed in the default model.

236. EXCHG_ecoli1_glyclt_c_to_glyclt
   Glycolate [internal_Species] → glyclt_exchg [exchg] Closed in the default model.

237. EXCHG_ecoli1_gmeACP_c_to_gmeACP
   Glutaryl-[acyl-carrierprotein]methylester [internal_Species] → gmeACP_exchg [exchg] Closed in the default model.

238. EXCHG_ecoli1_gmp_c_to_gmp
   GMP [internal_Species] → gmp_exchg [exchg] Closed in the default model.

239. EXCHG_ecoli1_grdp_c_to_grdp
   Geranyldiphosphate [internal_Species] → grdp_exchg [exchg] Closed in the default model.

240. EXCHG_ecoli1_grxox_c_to_grxox
   glutaredoxin(oxidized) [internal_Species] → grxox_exchg [exchg] Closed in the default model.

241. EXCHG_ecoli1_grxrd_c_to_grxrd
   glutaredoxin(reduced) [internal_Species] → grxrd_exchg [exchg] Closed in the default model.

242. EXCHG_ecoli1_gthox_c_to_gthox
   Oxidizedglutathione [internal_Species] → gthox_exchg [exchg] Closed in the default model.

243. EXCHG_ecoli1_gthrd_c_to_gthrd
   Reducedglutathione [internal_Species] → gthrd_exchg [exchg] Closed in the default model.

244. EXCHG_ecoli1_gtp_c_to_gtp
   GTP [internal_Species] → gtp_exchg [exchg] Closed in the default model.

245. EXCHG_ecoli1_h2mb4p_c_to_h2mb4p
   1-hydroxy-2-methyl-2-(E)-butenyl4-diphosphate [internal_Species] → h2mb4p_exchg [exchg] Closed in the default model.

246. EXCHG_ecoli1_h2s_c_to_h2s
   Hydrogensulfide [internal_Species] → h2s_exchg [exchg] Closed in the default model.

247. EXCHG_ecoli1_hco3_c_to_hco3
   Bicarbonate [internal_Species] → hco3_exchg [exchg] Closed in the default model.

248. EXCHG_ecoli1_hcys__L_c_to_hcys__L
   L-Homocysteine [internal_Species] → hcys__L_exchg [exchg] Closed in the default model.

249. EXCHG_ecoli1_hdca_c_to_hdca
   Hexadecanoate(n-C16:0) [internal_Species] → hdca_exchg [exchg] Closed in the default model.

250. EXCHG_ecoli1_hdcap_c_to_hdcap
   Hexadecanoyl-phosphate(n-C16:0) [internal_Species] → hdcap_exchg [exchg] Closed in the default model.

251. EXCHG_ecoli1_hdcea_c_to_hdcea
   Hexadecenoate(n-C16:1) [internal_Species] → hdcea_exchg [exchg] Closed in the default model.

252. EXCHG_ecoli1_hdceap_c_to_hdceap
   Hexadecanoyl-phosphate(n-C16:1) [internal_Species] → hdceap_exchg [exchg] Closed in the default model.

253. EXCHG_ecoli1_hdcoa_c_to_hdcoa
   Hexadecenoyl-CoA(n-C16:1CoA) [internal_Species] → hdcoa_exchg [exchg] Closed in the default model.

254. EXCHG_ecoli1_hdd2coa_c_to_hdd2coa
   trans-Hexadec-2-enoyl-CoA [internal_Species] → hdd2coa_exchg [exchg] Closed in the default model.